Terpenoid backbone biosynthesis in Mycobacterium kyorinense
Subsystem of 487514.18 (emmamglass/ProbioticsAndWomensHealth), a genome-scale metabolic model of Mycobacterium kyorinense. It holds 17 reactions and 14 genes.
The model file names no subsystems; reactions are grouped by the subsystem or pathway that their identifiers have in BiGG, VMH, KEGG or MetaCyc, so a group may be only a fragment of its pathway.
The model names genes by KEGG entries, such as mtur:CFBS_1065. These are probably homologs, not this organism's own genes.

1. Cdp-Me Kinase (rxn27525_c), EC 2.7.1.148
   4--cytidine5-diphospho-2-C-methyl-D-erythritol + ATP <=> 2-phospho-4--cytidine5-diphospho-2-C-methyl-D-erythritol + ADP + H+  (cytosol)
   Genes: mtur:CFBS_1065

2. Protein-S Isoprenylcysteine O-Methyltransferase (rxn33099_c), EC 2.1.1.100
   Protein C-terminal S-farnesyl-L-cysteine + S-Adenosyl-L-methionine <=> Protein C-terminal S-farnesyl-L-cysteine methyl ester + S-Adenosyl-homocysteine  (cytosol)
   Genes: xom:XOO0023 or xcp:XCR_0125

3. 2-C-methyl-D-erythritol 2,4-cyclodiphosphate synthase (rxn28646_c), EC 4.6.1.12
   2-C-methyl-D-erythritol2-4-cyclodiphosphate + CMP => 2-phospho-4--cytidine5-diphospho-2-C-methyl-D-erythritol  (cytosol)
   Genes: mnv:MNVI_12680

4. 1-Deoxy-D-xylulose-5-phosphate isomeroreductase (rxn19646_c), EC 1.1.1.267
   2-C-methyl-D-erythritol4-phosphate + NADP <=> 1-deoxy-D-xylulose5-phosphate + NADPH + H+  (cytosol)
   Genes: mxe:MYXE_32630

5. (E)-4-hydroxy-3-methylbut-2-en-1-yl-diphosphate:oxidized ferredoxin (rxn32619_c), EC 1.17.7.1
   2 H+ + 2-C-methyl-D-erythritol2-4-cyclodiphosphate + 2 Reducedferredoxin <=> H2O + 1-Hydroxy-2-methyl-2-butenyl 4-diphosphate + 2 Oxidizedferredoxin  (cytosol)
   Genes: msa:Mycsm_02425

6. (E)-4-hydroxy-3-methylbut-2-en-1-yl diphosphate reductase (rxn26481_c), EC 1.17.1.2
   1-Hydroxy-2-methyl-2-butenyl 4-diphosphate + NADH + H+ => H2O + NAD + DMAPP  (cytosol)
   Genes: mnv:MNVI_06100 or mtho:MOTHE_c13140

7. Isopentenylpyrophosphate Isomerase (rxn19936_c), EC 5.3.3.2
   Isopentenyldiphosphate <=> DMAPP  (cytosol)
   Genes: mmal:CKJ54_17660

8. (2E,6E)-farnesyl diphosphate synthetase (rxn38135_c), EC 2.5.1.1
   Isopentenyldiphosphate + DMAPP => PPi + H+ + Geranyldiphosphate  (cytosol)
   Genes: mmal:CKJ54_10195 or mnv:MNVI_30920

9. (2E,6E)-farnesyl diphosphate synthase (rxn38104_c), EC 2.5.1.10
   Geranyldiphosphate + Isopentenyldiphosphate => Farnesyldiphosphate + PPi + H+  (cytosol)
   Genes: mmal:CKJ54_10195 or mnv:MNVI_30920

10. Trans,Trans-Farnesyl-Diphosphate:Isopentenyl-Diphosphate Farnesyltranstransferase (rxn38099_c), EC 2.5.1.29
   Isopentenyldiphosphate + Farnesyldiphosphate => Geranylgeranyl diphosphate + PPi + H+  (cytosol)
   Genes: mmal:CKJ54_10195 or mnv:MNVI_30920

11. Heppp Synthase (rxn29019_c), EC 2.5.1.30
   4 Isopentenyldiphosphate + Farnesyldiphosphate => all-trans-Heptaprenyl diphosphate + 4 PPi + 4 H+  (cytosol)
   Genes: mnv:MNVI_23730

12. Undecaprenyl diphosphate synthase (rxn09345_c), EC 2.5.1.31
   8 Isopentenyldiphosphate + Farnesyldiphosphate => 8 PPi + 8 H+ + Bactoprenyl diphosphate  (cytosol)

13. Z-farnesyl diphosphate synthase (rxn14126_c), EC 2.5.1.68
   Isopentenyldiphosphate + Geranyldiphosphate => PPi + H+ + (2Z,6E)-Farnesyl diphosphate  (cytosol)
   Genes: mxe:MYXE_13840

14. (2Z,6E)-farnesyl-diphosphate:isopentenyl-diphosphate farnesylcistransferase (adding 7 isopentenyl units) (rxn16106_c), EC 2.5.1.86
   (2Z,6E)-Farnesyl diphosphate + 7 Isopentenyldiphosphate => (2Z,6Z,10Z,14Z,18Z,22Z,26Z,30Z,34E)-Decaprenyl diphosphate + 7 PPi + 7 H+  (cytosol)
   Genes: mkn:MKAN_04760

15. (E)-4-hydroxy-3-methylbut-2-en-1-yl diphosphate reductase (rxn19956_c), EC 1.17.1.2
   NADPH + H+ + 1-Hydroxy-2-methyl-2-butenyl 4-diphosphate => H2O + NADP + Isopentenyldiphosphate  (cytosol)
   Genes: mnv:MNVI_06100 or mtho:MOTHE_c13140

16. Isopentenyl Phosphate Kinase (rxn20839_c), EC 2.7.4.-, 2.7.4.26
   ATP + H+ + Isopentenyl phosphate <=> ADP + Isopentenyldiphosphate  (cytosol)

17. (R)-Mevalonate:NADP+ oxidoreductase (CoA acylating) (rxn01501_c), EC 1.1.1.34
   2 NADP + CoA + Mevalonic acid <=> 2 NADPH + 2 H+ + HMG-CoA  (cytosol)